Fatty acid metabolism - Stanieria cyanosphaera
KEGG pathway scs01212
Organism: Stanieria cyanosphaera (Prokaryotes > Bacteria > Cyanobacteriota > Stanieria)
Projected from a reference pathway through KEGG orthologs, so not all of it need apply to this organism.
Class: Pathway map

[Fatty acid biosynthesis, elongation (module M00083, complete in this genome)]
1) Acetyl-[acyl-carrier protein] + Malonyl-[acyl-carrier protein] => Acetoacetyl-[acp]. Acetyl-[acyl-carrier protein] + Malonyl-[acyl-carrier protein] <=> Acetoacetyl-[acp] + CO2 + Acyl-carrier protein (R04355, EC 2.3.1.179). Catalysed by 3-oxoacyl-[acyl-carrier-protein] synthase II: Sta7437_0918, Sta7437_1175, Sta7437_1903.
2) Acetoacetyl-[acp] => (3R)-3-Hydroxybutanoyl-[acyl-carrier protein]. (3R)-3-Hydroxybutanoyl-[acyl-carrier protein] + NADP+ <=> Acetoacetyl-[acp] + NADPH + H+ (R04533, EC 1.1.1.100). Catalysed by 3-oxoacyl-[acyl-carrier protein] reductase: Sta7437_1590, Sta7437_2182.
3) (3R)-3-Hydroxybutanoyl-[acyl-carrier protein] => But-2-enoyl-[acyl-carrier protein]. (3R)-3-Hydroxybutanoyl-[acyl-carrier protein] <=> But-2-enoyl-[acyl-carrier protein] + H2O (R04428, EC 4.2.1.59). Catalysed by 3-hydroxyacyl-[acyl-carrier-protein] dehydratase: Sta7437_3739.
4) But-2-enoyl-[acyl-carrier protein] => Butyryl-[acp]. Butyryl-[acp] + NAD+ <=> But-2-enoyl-[acyl-carrier protein] + NADH + H+ (R04429, EC 1.3.1.9). Catalysed by enoyl-[acyl-carrier protein] reductase I: Sta7437_2485. Alternatively: Butyryl-[acp] + NADP+ <=> But-2-enoyl-[acyl-carrier protein] + NADPH + H+ (R04430, EC 1.3.1.10). Catalysed by enoyl-[acyl-carrier protein] reductase I: Sta7437_2485.
5) Butyryl-[acp] + Malonyl-[acyl-carrier protein] => 3-Oxohexanoyl-[acp]. Butyryl-[acp] + Malonyl-[acyl-carrier protein] <=> 3-Oxohexanoyl-[acp] + CO2 + Acyl-carrier protein (R04952, EC 2.3.1.179). Catalysed by 3-oxoacyl-[acyl-carrier-protein] synthase II: Sta7437_0918, Sta7437_1175, Sta7437_1903.
6) 3-Oxohexanoyl-[acp] => (3R)-3-Hydroxyhexanoyl-[acyl-carrier protein]. (3R)-3-Hydroxyhexanoyl-[acyl-carrier protein] + NADP+ <=> 3-Oxohexanoyl-[acp] + NADPH + H+ (R04953, EC 1.1.1.100). Catalysed by 3-oxoacyl-[acyl-carrier protein] reductase: Sta7437_1590, Sta7437_2182.
7) (3R)-3-Hydroxyhexanoyl-[acyl-carrier protein] => trans-Hex-2-enoyl-[acp]. (3R)-3-Hydroxyhexanoyl-[acyl-carrier protein] <=> trans-Hex-2-enoyl-[acp] + H2O (R04954, EC 4.2.1.59). Catalysed by 3-hydroxyacyl-[acyl-carrier-protein] dehydratase: Sta7437_3739.
8) trans-Hex-2-enoyl-[acp] => Hexanoyl-[acp]. Hexanoyl-[acp] + NAD+ <=> trans-Hex-2-enoyl-[acp] + NADH + H+ (R04955, EC 1.3.1.9). Catalysed by enoyl-[acyl-carrier protein] reductase I: Sta7437_2485. Alternatively: Hexanoyl-[acp] + NADP+ <=> trans-Hex-2-enoyl-[acp] + NADPH + H+ (R04956, EC 1.3.1.10). Catalysed by enoyl-[acyl-carrier protein] reductase I: Sta7437_2485.
9) Hexanoyl-[acp] + Malonyl-[acyl-carrier protein] => 3-Oxooctanoyl-[acp]. Hexanoyl-[acp] + Malonyl-[acyl-carrier protein] <=> 3-Oxooctanoyl-[acp] + CO2 + Acyl-carrier protein (R04957, EC 2.3.1.179). Catalysed by 3-oxoacyl-[acyl-carrier-protein] synthase II: Sta7437_0918, Sta7437_1175, Sta7437_1903.
10) 3-Oxooctanoyl-[acp] => (3R)-3-Hydroxyoctanoyl-[acyl-carrier protein]. (3R)-3-Hydroxyoctanoyl-[acyl-carrier protein] + NADP+ <=> 3-Oxooctanoyl-[acp] + NADPH + H+ (R04536, EC 1.1.1.100). Catalysed by 3-oxoacyl-[acyl-carrier protein] reductase: Sta7437_1590, Sta7437_2182.
11) (3R)-3-Hydroxyoctanoyl-[acyl-carrier protein] => trans-Oct-2-enoyl-[acp]. (3R)-3-Hydroxyoctanoyl-[acyl-carrier protein] <=> trans-Oct-2-enoyl-[acp] + H2O (R04537, EC 4.2.1.59). Catalysed by 3-hydroxyacyl-[acyl-carrier-protein] dehydratase: Sta7437_3739.
12) trans-Oct-2-enoyl-[acp] => Octanoyl-[acp]. Octanoyl-[acp] + NAD+ <=> trans-Oct-2-enoyl-[acp] + NADH + H+ (R04958, EC 1.3.1.9). Catalysed by enoyl-[acyl-carrier protein] reductase I: Sta7437_2485. Alternatively: Octanoyl-[acp] + NADP+ <=> trans-Oct-2-enoyl-[acp] + NADPH + H+ (R04959, EC 1.3.1.10). Catalysed by enoyl-[acyl-carrier protein] reductase I: Sta7437_2485.
13) Octanoyl-[acp] + Malonyl-[acyl-carrier protein] => 3-Oxodecanoyl-[acp]. Octanoyl-[acp] + Malonyl-[acyl-carrier protein] <=> 3-Oxodecanoyl-[acp] + CO2 + Acyl-carrier protein (R04960, EC 2.3.1.179). Catalysed by 3-oxoacyl-[acyl-carrier-protein] synthase II: Sta7437_0918, Sta7437_1175, Sta7437_1903.
14) 3-Oxodecanoyl-[acp] => (3R)-3-Hydroxydecanoyl-[acyl-carrier protein]. (3R)-3-Hydroxydecanoyl-[acyl-carrier protein] + NADP+ <=> 3-Oxodecanoyl-[acp] + NADPH (R04534, EC 1.1.1.100). Catalysed by 3-oxoacyl-[acyl-carrier protein] reductase: Sta7437_1590, Sta7437_2182.
15) (3R)-3-Hydroxydecanoyl-[acyl-carrier protein] => trans-Dec-2-enoyl-[acp]. (3R)-3-Hydroxydecanoyl-[acyl-carrier protein] <=> trans-Dec-2-enoyl-[acp] + H2O (R04535, EC 4.2.1.59). Catalysed by 3-hydroxyacyl-[acyl-carrier-protein] dehydratase: Sta7437_3739.
16) trans-Dec-2-enoyl-[acp] => Decanoyl-[acp]. Decanoyl-[acp] + NAD+ <=> trans-Dec-2-enoyl-[acp] + NADH + H+ (R04961, EC 1.3.1.9). Catalysed by enoyl-[acyl-carrier protein] reductase I: Sta7437_2485. Alternatively: Decanoyl-[acp] + NADP+ <=> trans-Dec-2-enoyl-[acp] + NADPH + H+ (R04962, EC 1.3.1.10). Catalysed by enoyl-[acyl-carrier protein] reductase I: Sta7437_2485.
17) Decanoyl-[acp] + Malonyl-[acyl-carrier protein] => 3-Oxododecanoyl-[acp]. Decanoyl-[acp] + Malonyl-[acyl-carrier protein] <=> 3-Oxododecanoyl-[acp] + CO2 + Acyl-carrier protein (R04963, EC 2.3.1.179). Catalysed by 3-oxoacyl-[acyl-carrier-protein] synthase II: Sta7437_0918, Sta7437_1175, Sta7437_1903.
18) 3-Oxododecanoyl-[acp] => (3R)-3-Hydroxydodecanoyl-[acyl-carrier protein]. (3R)-3-Hydroxydodecanoyl-[acyl-carrier protein] + NADP+ <=> 3-Oxododecanoyl-[acp] + NADPH + H+ (R04964, EC 1.1.1.100). Catalysed by 3-oxoacyl-[acyl-carrier protein] reductase: Sta7437_1590, Sta7437_2182.
19) (3R)-3-Hydroxydodecanoyl-[acyl-carrier protein] => trans-Dodec-2-enoyl-[acp]. (3R)-3-Hydroxydodecanoyl-[acyl-carrier protein] <=> trans-Dodec-2-enoyl-[acp] + H2O (R04965, EC 4.2.1.59). Catalysed by 3-hydroxyacyl-[acyl-carrier-protein] dehydratase: Sta7437_3739.
20) trans-Dodec-2-enoyl-[acp] => Dodecanoyl-[acyl-carrier protein]. Dodecanoyl-[acyl-carrier protein] + NAD+ <=> trans-Dodec-2-enoyl-[acp] + NADH + H+ (R04724, EC 1.3.1.9). Catalysed by enoyl-[acyl-carrier protein] reductase I: Sta7437_2485. Alternatively: Dodecanoyl-[acyl-carrier protein] + NADP+ <=> trans-Dodec-2-enoyl-[acp] + NADPH + H+ (R04725, EC 1.3.1.10). Catalysed by enoyl-[acyl-carrier protein] reductase I: Sta7437_2485.
21) Dodecanoyl-[acyl-carrier protein] + Malonyl-[acyl-carrier protein] => 3-Oxotetradecanoyl-[acp]. Dodecanoyl-[acyl-carrier protein] + Malonyl-[acyl-carrier protein] <=> 3-Oxotetradecanoyl-[acp] + CO2 + Acyl-carrier protein (R04726, EC 2.3.1.179). Catalysed by 3-oxoacyl-[acyl-carrier-protein] synthase II: Sta7437_0918, Sta7437_1175, Sta7437_1903.
22) 3-Oxotetradecanoyl-[acp] => (3R)-3-Hydroxytetradecanoyl-[acyl-carrier protein]. (3R)-3-Hydroxytetradecanoyl-[acyl-carrier protein] + NADP+ <=> 3-Oxotetradecanoyl-[acp] + NADPH + H+ (R04566, EC 1.1.1.100). Catalysed by 3-oxoacyl-[acyl-carrier protein] reductase: Sta7437_1590, Sta7437_2182.
23) (3R)-3-Hydroxytetradecanoyl-[acyl-carrier protein] => trans-Tetradec-2-enoyl-[acp]. (3R)-3-Hydroxytetradecanoyl-[acyl-carrier protein] <=> trans-Tetradec-2-enoyl-[acp] + H2O (R04568, EC 4.2.1.59). Catalysed by 3-hydroxyacyl-[acyl-carrier-protein] dehydratase: Sta7437_3739.
24) trans-Tetradec-2-enoyl-[acp] => Tetradecanoyl-[acp]. Tetradecanoyl-[acp] + NAD+ <=> trans-Tetradec-2-enoyl-[acp] + NADH + H+ (R04966, EC 1.3.1.9). Catalysed by enoyl-[acyl-carrier protein] reductase I: Sta7437_2485. Alternatively: Tetradecanoyl-[acp] + NADP+ <=> trans-Tetradec-2-enoyl-[acp] + NADPH + H+ (R04967, EC 1.3.1.10). Catalysed by enoyl-[acyl-carrier protein] reductase I: Sta7437_2485.
25) Tetradecanoyl-[acp] + Malonyl-[acyl-carrier protein] => 3-Oxohexadecanoyl-[acp]. Tetradecanoyl-[acp] + Malonyl-[acyl-carrier protein] <=> 3-Oxohexadecanoyl-[acp] + CO2 + Acyl-carrier protein (R04968, EC 2.3.1.179). Catalysed by 3-oxoacyl-[acyl-carrier-protein] synthase II: Sta7437_0918, Sta7437_1175, Sta7437_1903.
26) 3-Oxohexadecanoyl-[acp] => (3R)-3-Hydroxypalmitoyl-[acyl-carrier protein]. (3R)-3-Hydroxypalmitoyl-[acyl-carrier protein] + NADP+ <=> 3-Oxohexadecanoyl-[acp] + NADPH + H+ (R04543, EC 1.1.1.100). Catalysed by 3-oxoacyl-[acyl-carrier protein] reductase: Sta7437_1590, Sta7437_2182.
27) (3R)-3-Hydroxypalmitoyl-[acyl-carrier protein] => trans-Hexadec-2-enoyl-[acp]. (3R)-3-Hydroxypalmitoyl-[acyl-carrier protein] <=> trans-Hexadec-2-enoyl-[acp] + H2O (R04544, EC 4.2.1.59). Catalysed by 3-hydroxyacyl-[acyl-carrier-protein] dehydratase: Sta7437_3739.
28) trans-Hexadec-2-enoyl-[acp] => Hexadecanoyl-[acp]. Hexadecanoyl-[acp] + NAD+ <=> trans-Hexadec-2-enoyl-[acp] + NADH + H+ (R04969, EC 1.3.1.9). Catalysed by enoyl-[acyl-carrier protein] reductase I: Sta7437_2485. Alternatively: Hexadecanoyl-[acp] + NADP+ <=> trans-Hexadec-2-enoyl-[acp] + NADPH + H+ (R04970, EC 1.3.1.10). Catalysed by enoyl-[acyl-carrier protein] reductase I: Sta7437_2485.

[Fatty acid biosynthesis, initiation (module M00082, complete in this genome)]
1) Acetyl-CoA => Malonyl-CoA. ATP + Acetyl-CoA + HCO3- <=> ADP + Orthophosphate + Malonyl-CoA (R00742, EC 6.4.1.2). Catalysed by acetyl-CoA carboxylase, biotin carboxylase subunit: Sta7437_3348; acetyl-CoA carboxylase carboxyl transferase subunit alpha: Sta7437_3745; acetyl-CoA carboxylase carboxyl transferase subunit beta: Sta7437_4328; acetyl-CoA carboxylase biotin carboxyl carrier protein: Sta7437_4150.
2) Malonyl-CoA => Malonyl-[acyl-carrier protein]. Malonyl-CoA + Acyl-carrier protein <=> CoA + Malonyl-[acyl-carrier protein] (R01626, EC 2.3.1.39). Catalysed by [acyl-carrier-protein] S-malonyltransferase: Sta7437_1318.
3) From the substrate of step 1: Acetyl-CoA => Acetyl-[acyl-carrier protein]. Reaction R01624. No gene is listed for this step.
4) Acetyl-[acyl-carrier protein] + Malonyl-[acyl-carrier protein] => Acetoacetyl-[acp]. Reaction R04355 (Sta7437_0918, Sta7437_1175, Sta7437_1903), as in step 1 of module M00083.
* Alternative to steps 3-4: Acetyl-CoA + Malonyl-[acyl-carrier protein] => Acetoacetyl-[acp]. Acetyl-CoA + Malonyl-[acyl-carrier protein] <=> Acetoacetyl-[acp] + CoA + CO2 (R10707, EC 2.3.1.180). Catalysed by 3-oxoacyl-[acyl-carrier-protein] synthase III: Sta7437_0223, Sta7437_1317.

[Further reactions]
* 3-Oxohexanoyl-CoA <=> Butanoyl-CoA + Acetyl-CoA. Acetyl-CoA + Butanoyl-CoA <=> CoA + 3-Oxohexanoyl-CoA (R01177, EC 2.3.1.9). Catalysed by acetyl-CoA C-acetyltransferase: Sta7437_4259.
* Acetoacetyl-CoA <=> Acetyl-CoA. 2 Acetyl-CoA <=> CoA + Acetoacetyl-CoA (R00238, EC 2.3.1.9). Catalysed by acetyl-CoA C-acetyltransferase: Sta7437_4259.
* Hexadecanoic acid => Palmitoyl-CoA. ATP + Hexadecanoic acid + CoA <=> AMP + Palmitoyl-CoA + Diphosphate (R01280, EC 6.2.1.3). Catalysed by long-chain-fatty-acid---CoA ligase: Sta7437_0220, Sta7437_3472.
* Hexadecanoyl-[acp] => 3-Oxostearoyl-[acp]. Hexadecanoyl-[acp] + Malonyl-[acyl-carrier protein] <=> 3-Oxostearoyl-[acp] + Acyl-carrier protein + CO2 (R07762, EC 2.3.1.179). Catalysed by 3-oxoacyl-[acyl-carrier-protein] synthase II: Sta7437_0918, Sta7437_1175, Sta7437_1903.
* 3-Oxostearoyl-[acp] => (3R)-3-Hydroxyoctadecanoyl-[acyl-carrier protein]. 3-Oxostearoyl-[acp] + NADPH + H+ <=> (3R)-3-Hydroxyoctadecanoyl-[acyl-carrier protein] + NADP+ (R07763, EC 1.1.1.100). Catalysed by 3-oxoacyl-[acyl-carrier protein] reductase: Sta7437_1590, Sta7437_2182.
* (3R)-3-Hydroxyoctadecanoyl-[acyl-carrier protein] => (2E)-Octadecenoyl-[acp]. (3R)-3-Hydroxyoctadecanoyl-[acyl-carrier protein] <=> (2E)-Octadecenoyl-[acp] + H2O (R07764, EC 2.3.1.-, 4.2.1.-). Catalysed by 3-hydroxyacyl-[acyl-carrier-protein] dehydratase: Sta7437_3739.
* (2E)-Octadecenoyl-[acp] => Octadecanoyl-[acyl-carrier protein]. (2E)-Octadecenoyl-[acp] + NADH + H+ <=> Octadecanoyl-[acyl-carrier protein] + NAD+ (R07765, EC 1.3.1.9). Catalysed by enoyl-[acyl-carrier protein] reductase I: Sta7437_2485.

[Modules complete in this genome]
* beta-Oxidation, acyl-CoA synthesis (M00086)
* Fatty acid biosynthesis, initiation (M00082)
* Fatty acid biosynthesis, elongation (M00083)
